Purine metabolism in an organism or community that the file does not name
Subsystem of Bifidobacterium_6 (cgj-tang/MAMBO_MCMC_run), a genome-scale metabolic model of an organism or community that the file does not name. It holds 35 reactions and 28 genes.
The model file names no subsystems; reactions are grouped by the subsystem or pathway that their identifiers have in BiGG, VMH, KEGG or MetaCyc, so a group may be only a fragment of its pathway.

1. Ribonucleotide reductase: ATP, EC 1.17.4.2
   ATP + trdrd → H2O + dATP + trdox  (cytosol_0)
   Genes: kb|g.26958.CDS.49

2. ATP:GTP 3'-pyrophosphotransferase, EC 2.7.6.5
   ATP + GTP ⇌ AMP + Guanosine 5'-triphosphate,3'-diphosphate  (cytosol_0)
   Genes: kb|g.26958.CDS.159

3. Ribonucleotide reductase: ADP, EC 1.17.4.1
   ADP + trdrd → H2O + dADP + trdox  (cytosol_0)
   Genes: (kb|g.26958.CDS.382) and (kb|g.26958.CDS.805) and (kb|g.26958.CDS.599)

4. ATP:AMP phosphotransferase, EC 2.7.4.11, 2.7.4.3
   ATP + dAMP ⇌ ADP + dADP  (cytosol_0)
   Genes: kb|g.26958.CDS.1497

5. 1-(5-Phosphoribosyl)-5-amino-4-carboxyimidazole:L-aspartate ligase, EC 6.3.2.6
   ATP + L-Aspartate + 5'-Phosphoribosyl-4-carboxy-5-aminoimidazole → ADP + Phosphate + 2 H+ + SAICAR  (cytosol_0)
   Genes: kb|g.26958.CDS.1389

6. 1-(5'-Phosphoribosyl)-5-amino-4-(N-succinocarboxamide)-imidazole, EC 4.3.2.2
   SAICAR ⇌ Fumarate + AICAR  (cytosol_0)
   Genes: kb|g.26958.CDS.1351

7. N6-(1,2-Dicarboxyethyl)AMP AMP-lyase, EC 4.3.2.2
   Adenylosuccinate ⇌ AMP + Fumarate  (cytosol_0)
   Genes: kb|g.26958.CDS.1351

8. 10-Formyltetrahydrofolate:5'-phosphoribosyl-5-amino-4-, EC 2.1.2.3
   10-Formyltetrahydrofolate + AICAR ⇌ Tetrahydrofolate + FAICAR  (cytosol_0)
   Genes: (kb|g.26958.CDS.70) and (kb|g.26958.CDS.70)

9. IMP 1,2-hydrolase (decyclizing), EC 2.1.2.3, 3.5.4.10
   H2O + IMP ⇌ FAICAR  (cytosol_0)
   Genes: (kb|g.26958.CDS.70) and (kb|g.26958.CDS.70)

10. 5'-Phosphoribosylformylglycinamide:L-glutamine amido-ligase, EC 6.3.5.3
   H2O + ATP + L-Glutamine + N-Formyl-GAR → ADP + Phosphate + L-Glutamate + H+ + 5'-Phosphoribosylformylglycinamidine  (cytosol_0)
   Genes: unknown gene and (kb|g.26958.CDS.1033) and (kb|g.26958.CDS.1033)

11. 2-(Formamido)-N1-(5-phosphoribosyl)acetamidine cyclo-ligase, EC 6.3.3.1
   ATP + 5'-Phosphoribosylformylglycinamidine ⇌ ADP + Phosphate + H+ + AIR  (cytosol_0)
   Genes: kb|g.26958.CDS.1247

12. Adenosine ribohydrolase, EC 3.2.2.1, 3.2.2.7, 3.2.2.8
   H2O + Adenosine ⇌ D-Ribose + Adenine  (cytosol_0)
   Genes: (kb|g.26958.CDS.205) or (kb|g.26958.CDS.155)

13. Inosine ribohydrolase, EC 3.2.2.1, 3.2.2.2, 3.2.2.8
   H2O + Inosine ⇌ D-Ribose + HYXN  (cytosol_0)
   Genes: (kb|g.26958.CDS.205) or (kb|g.26958.CDS.155)

14. Guanosine ribohydrolase, EC 3.2.2.1, 3.2.2.8
   H2O + Guanosine ⇌ D-Ribose + Guanine  (cytosol_0)
   Genes: (kb|g.26958.CDS.205) or (kb|g.26958.CDS.155)

15. Xanthosine ribohydrolase, EC 3.2.2.1, 3.2.2.8
   H2O + Xanthosine ⇌ D-Ribose + XAN  (cytosol_0)
   Genes: (kb|g.26958.CDS.205) or (kb|g.26958.CDS.155)

16. XMP:pyrophosphate phosphoribosyltransferase, EC 2.4.2.22, 2.4.2.8
   PRPP + XAN → PPi + XMP  (cytosol_0)
   Genes: (kb|g.26958.CDS.1548) or (kb|g.26958.CDS.438)

17. Xanthosine-5'-phosphate:L-glutamine amido-ligase (AMP-forming), EC 6.3.5.2
   H2O + ATP + L-Glutamine + XMP → PPi + AMP + L-Glutamate + H+ + GMP  (cytosol_0)
   Genes: (kb|g.26958.CDS.1103) or (kb|g.26958.CDS.542)

18. ATP:(d)GMP phosphotransferase, EC 2.7.4.8
   ATP + GMP ⇌ ADP + GDP  (cytosol_0)
   Genes: kb|g.26958.CDS.1670

19. IMP:NAD+ oxidoreductase, EC 1.1.1.205
   H2O + NAD + IMP ⇌ NADH + H+ + XMP  (cytosol_0)
   Genes: (kb|g.26958.CDS.1205) or (kb|g.26958.CDS.615)

20. GMP:pyrophosphate phosphoribosyltransferase, EC 2.4.2.22, 2.4.2.7, 2.4.2.8
   PRPP + Guanine → PPi + GMP  (cytosol_0)
   Genes: kb|g.26958.CDS.1548

21. IMP:pyrophosphate phosphoribosyltransferase, EC 2.4.2.8
   PRPP + HYXN → PPi + IMP  (cytosol_0)
   Genes: kb|g.26958.CDS.1548

22. IMP:L-aspartate ligase (GDP-forming), EC 6.3.4.4
   GTP + L-Aspartate + IMP → Phosphate + GDP + 2 H+ + Adenylosuccinate  (cytosol_0)
   Genes: kb|g.26958.CDS.551

23. AMP:pyrophosphate phosphoribosyltransferase, EC 2.4.2.7, 2.4.2.8
   PRPP + Adenine → PPi + AMP  (cytosol_0)
   Genes: kb|g.26958.CDS.446

24. ADPribose ribophosphohydrolase, EC 3.6.1.-, 3.6.1.13, 3.6.1.21
   H2O + ADPribose → AMP + ribose-5-phosphate  (cytosol_0)
   Genes: kb|g.26958.CDS.263

25. Ribonucleotide reductase: GTP, EC 1.17.4.2
   GTP + trdrd → H2O + dGTP + trdox  (cytosol_0)
   Genes: kb|g.26958.CDS.49

26. 5-Phosphoribosylamine:pyrophosphate phosphoribosyltransferase, EC 2.4.2.14
   H2O + L-Glutamine + PRPP → PPi + L-Glutamate + 5-Phosphoribosylamine  (cytosol_0)
   Genes: kb|g.26958.CDS.997

27. 5-Phospho-D-ribosylamine:glycine ligase (ADP-forming), EC 6.3.4.13
   ATP + Glycine + 5-Phosphoribosylamine → ADP + Phosphate + H+ + GAR  (cytosol_0)
   Genes: kb|g.26958.CDS.1165

28. ATP:AMP phosphotransferase, EC 2.7.4.3
   ATP + AMP ⇌ 2 ADP  (cytosol_0)
   Genes: kb|g.26958.CDS.1497

29. 1-(5-Phospho-D-ribosyl)-5-amino-4-imidazolecarboxylate carboxy-lyase, EC 4.1.1.21
   H+ + 5'-Phosphoribosyl-4-carboxy-5-aminoimidazole → CO2 + AIR  (cytosol_0)
   Genes: (kb|g.26958.CDS.986) or (kb|g.26958.CDS.1586)

30. Ribonucleotide reductase: GDP, EC 1.17.4.1
   GDP + trdrd → H2O + dGDP + trdox  (cytosol_0)
   Genes: (kb|g.26958.CDS.382) and (kb|g.26958.CDS.805) and (kb|g.26958.CDS.599)

31. ATP:(d)GMP phosphotransferase, EC 2.7.4.12, 2.7.4.8
   ATP + dGMP ⇌ ADP + dGDP  (cytosol_0)
   Genes: kb|g.26958.CDS.1670

32. ATP pyrophosphate-lyase (cyclizing), EC 4.6.1.1
   ATP → PPi + cAMP  (cytosol_0)
   Genes: kb|g.26958.CDS.204

33. ATP phosphohydrolase (protein-secreting), EC 3.6.1.15, 3.6.1.3, 3.6.1.5
   H2O + ATP → ADP + Phosphate + H+  (cytosol_0)
   Genes: unknown gene

34. rxn04457
   H+ + 5-Hydroxy-2-oxo-4-ureido-2,5-dihydro-1H-imidazole-5-carboxylate → CO2 + (R)-Allantoin  (cytosol_0)
   Genes: unknown gene

35. rxn04456, EC 4.1.1.-
   H+ + 5-Hydroxy-2-oxo-4-ureido-2,5-dihydro-1H-imidazole-5-carboxylate → CO2 + Allantoin  (cytosol_0)
   Genes: unknown gene

Genes: kb|g.26958.CDS.1247, kb|g.26958.CDS.49, kb|g.26958.CDS.70, kb|g.26958.CDS.1548, kb|g.26958.CDS.159, kb|g.26958.CDS.382, kb|g.26958.CDS.805, kb|g.26958.CDS.599, kb|g.26958.CDS.1497, kb|g.26958.CDS.1670, kb|g.26958.CDS.1351, kb|g.26958.CDS.1389, kb|g.26958.CDS.1033, kb|g.26958.CDS.205, kb|g.26958.CDS.155, kb|g.26958.CDS.263, kb|g.26958.CDS.1103, kb|g.26958.CDS.542, kb|g.26958.CDS.997, kb|g.26958.CDS.1205, kb|g.26958.CDS.615, kb|g.26958.CDS.986, kb|g.26958.CDS.1586, kb|g.26958.CDS.446, kb|g.26958.CDS.551, kb|g.26958.CDS.204, kb|g.26958.CDS.1165, kb|g.26958.CDS.438